AGORA2 Yersinia pseudotuberculosis YPIII: genome-scale metabolic model of Yersinia pseudotuberculosis YPIII (version 2.01)
AGORA2 reconstructs the metabolism of human-associated microbes: drafts from KBase/ModelSEED refined with the DEMETER pipeline (Heinken et al. 2023, PMID 36658342).

The model has 1853 reactions, 1541 metabolites and 897 genes. Metabolites by compartment: cytosol 1189, extracellular space 176, periplasm 176.

Subsystems (reactions, genes):
- Transport, periplasmatic: 381, 0
- Exchange/demand reaction: 194, 106
- Glycerophospholipid metabolism: 192, 34
- Fatty acid synthesis: 122, 14
- Nucleotide interconversion: 79, 51
- Arginine and proline metabolism: 38, 38
- Cell wall biosynthesis: 37, 25
- Glycolysis/gluconeogenesis: 34, 37
- Folate metabolism: 31, 25
- Lipopolysaccharide biosynthesis: 30, 19
- Reactions with no subsystem: 30, 10
- Valine, leucine, and isoleucine metabolism: 29, 29
- Methionine and cysteine metabolism: 29, 33
- Ubiquinone and other terpenoid-quinone biosynthesis: 24, 21
- Pentose phosphate pathway: 24, 29
- Pyruvate metabolism: 24, 26
- Pyrimidine synthesis: 24, 17
- Glycine, serine, alanine, and threonine metabolism: 23, 28
- Citric acid cycle: 22, 30
- Histidine metabolism: 20, 17
- Fructose and mannose metabolism: 20, 20
- Biotin metabolism: 19, 10
- NAD metabolism: 19, 20
- Peptide metabolism: 18, 6
- Starch and sucrose metabolism: 18, 15
- Vitamin B12 metabolism: 17, 12
- Aminosugar metabolism: 16, 17
- Pentose and glucuronate interconversions: 15, 19
- Vitamin B2 metabolism: 15, 15
- Tyrosine metabolism: 14, 16
- Vitamin B6 metabolism: 14, 14
- Terpenoid backbone biosynthesis: 14, 8
- CoA synthesis: 13, 11
- Tryptophan metabolism: 13, 17
- Purine synthesis: 13, 11
- Thiamine metabolism: 13, 13
- Phenylalanine metabolism: 13, 21
- Pyrimidine catabolism: 13, 10
- Alanine and aspartate metabolism: 12, 17
- Propanoate metabolism: 11, 12
- Lysine metabolism: 10, 9
- Galactose metabolism: 10, 12
- Glutamate metabolism: 10, 16
- Fatty acid oxidation: 10, 8
- Purine catabolism: 10, 8
- Glyoxylate and dicarboxylate metabolism: 10, 13
- Sulfur metabolism: 9, 11
- Heme synthesis: 9, 8
- Inositol phosphate metabolism: 8, 5
- Glutathione metabolism: 8, 11
- Urea cycle: 7, 9
- Drug metabolism: 5, 1
- Unassigned: 5, 4
- Butanoate metabolism: 4, 4
- Beta-alanine metabolism: 4, 3
- Nucleotide salvage pathway: 4, 5
- Cholesterol metabolism: 4, 3
- Aminobenzoate degradation: 3, 3
- Methane metabolism: 3, 2
- Plant polysaccharide degradation: 3, 1
- ROS detoxification: 3, 6
- Ascorbate and aldarate metabolism: 2, 2
- Benzoate degradation: 2, 3
- Transport, extracellular: 2, 1
- Nucleotide sugar metabolism: 2, 2
- tRNA Charging: 2, 2
- Miscellaneous: 2, 4
- Nitrogen metabolism: 2, 1
- CoA catabolism: 2, 2
- Others: 2, 2
- Heparan sulfate degradation: 1, 2
- Tetrahydrobiopterin metabolism: 1, 1
- Squalene and cholesterol synthesis: 1, 1
- Oxidative phosphorylation: 1, 1
- Vitamin A metabolism: 1, 1
- Lipoate metabolism: 1, 2
- Carbon fixation in photosynthetic organisms: 1, 1
- Selenoamino acid metabolism: 1, 1
- Bile acid synthesis: 1, 1

Biomass reaction biomass327: 0.0030965 10-Formyltetrahydrofolate + 0.0030965 2-Demethylmenaquinone 8 + 0.0030965 5-Methyltetrahydrofolate + 0.0030965 acyl carrier protein + 0.025011 Peptidoglycan polymer (n subunits) + 0.0030965 Adenosylcobalamin + 0.42793 L-alanine + 0.0030965 S-Adenosyl-L-methionine + 0.2467 L-arginine + 0.20083 L-asparagine + 0.20083 L-aspartate + 40.1102 ATP + 0.0030965 calcium(2+) + 0.0030965 Chloride + 0.010648 cardiolipin (tetraoctadecanoyl, n-C18:0) + 0.010648 cardiolipin (14-methyl-hexadecanoyl, anteiso-C17) + 0.010648 cardiolipin (15-methyl-hexadecanoyl, iso-C17) + 0.0030965 Coenzyme A + 0.0030965 Co2+ + 0.025011 core oligosaccharide lipid A + 0.084104 CTP + 0.0030965 Cu2+ + 0.076146 L-cysteine + 0.016812 dATP + 0.01523 dCTP + 0.01523 dGTP + DNA replication + 0.02504 dTDP-L-rhamnose + 0.016812 dTTP + 0.0030965 Flavin adenine dinucleotide oxidized + 0.0030965 Fe2+ + 0.0030965 Fe3+ + 0.21909 L-glutamine + 0.21909 L-glutamate + 0.50987 Glycine + 0.0030965 Reduced glutathione + 0.13541 GTP + 35.5403 Water + 0.079264 L-histidine + 0.2418 L-isoleucine + 0.0030965 potassium + 0.02504 KDO(2)-lipid IV(A) with laurate + 0.37539 L-leucine + 0.28544 L-lysine + 0.1278 L-methionine + 0.0030965 magnesium + 0.0030965 Mn2+ + 0.0030965 Menaquinone 8 + 0.0030965 Nicotinamide adenine dinucleotide + 0.0030965 Nicotinamide adenine dinucleotide phosphate + 0.010648 phosphatidylethanolamine (dioctadecanoyl, n-C18:0) + 0.010648 Phosphatidylethanolamine (14-methyl-hexadecanoyl, anteiso-C17) + 0.010648 Phosphatidylethanolamine (15-methyl-hexadecanoyl, iso-C17) + 0.010648 Phosphatidylglycerol (dioctadecanoyl, n-C18:0) + 0.010648 Phosphatidylglycerol (14-methyl-hexadecanoyl, anteiso-C17) + 0.010648 Phosphatidylglycerol (15-methyl-hexadecanoyl, iso-C17) + 0.15452 L-phenylalanine + 0.0030965 Protoheme + 0.18435 L-proline + Protein biosynthesis + 0.0030965 Putrescine + 0.0030965 Pyridoxal 5-phosphate + 0.0030965 Ubiquinone-8 + 0.0030965 Riboflavin + RNA transcription + 0.17946 L-serine + 0.0030965 Siroheme + 0.0030965 sulfate + 0.0030965 Spermidine + 0.0030965 5,6,7,8-Tetrahydrofolate + 0.0030965 Thiamine diphosphate + 0.21107 L-threonine + 0.047202 L-tryptophan + 0.12068 L-tyrosine + 0.025011 Undecaprenyl diphosphate + 0.090832 UTP + 0.35223 L-valine + 0.0030965 Zinc => 0.025011 Peptidoglycan polymer (n-1 subunits) + 40 ADP + 0.0030965 apoprotein + Produced biomass + 0.0030965 Cobinamide + 0.0030965 5,6-Dimethylbenzimidazole + 40 proton + 39.9969 hydrogenphosphate + 0.4846 Diphosphate